One subsystem of SRR9220801.asm1 (Gibbons-Lab/2021_microbiome_course_data), a genome-scale metabolic model of an organism or community that the file does not name: 60 reactions and 118 genes.
The model file names no subsystems; reactions are grouped by the subsystem or pathway that their identifiers have in BiGG, VMH, KEGG or MetaCyc, so a group may be only a fragment of its pathway.

reaction | equation | compartment | EC | gene rule | PMID
ATP synthase (four protons for one ATP) (periplasm) | ADP [cytosol] + 4 H+ [periplasm] + Phosphate [cytosol] ⇌ ATP [cytosol] + H2O [cytosol] + 3 H+ [cytosol] | several | 3.6.3.14 | (k141_171_10 and k141_171_11 and k141_171_12 and k141_171_13 and k141_171_14 and k141_171_15 and k141_171_16 and k141_171_17) or (k141_171_10 and k141_171_11 and k141_171_12 and k141_171_13 and k141_171_14 and k141_171_15 and k141_171_16 and k141_171_17 and k141_171_9) | -
Calcium transport via ABC system | ATP [cytosol] + Calcium [extracellular space] + H2O [cytosol] → ADP [cytosol] + Calcium [cytosol] + H+ [cytosol] + Phosphate [cytosol] | several | 3.6.3.8 | k141_246_9 | -
CYO1b | 2 Ferrocytochrome c C42H53FeN8O6S2 + 0.5 O2 → 2 Ferricytochrome c C42H52FeN8O6S2 + H2O | cytosol | - | k141_243_13 and k141_243_14 | -
Cytochrome oxidase bd (ubiquinol-8: 2 protons) | 2 H+ [cytosol] + 0.5 O2 [cytosol] + Ubiquinol-8 [cytosol] → H2O [cytosol] + 2 H+ [extracellular space] + Ubiquinone-8 [cytosol] | several | - | k141_125_142 or (k141_125_142 and k141_199_15) or (k141_125_142 and k141_125_143 and k141_243_12 and k141_243_13 and k141_243_14 and k141_243_15 and k141_243_16) or (k141_125_142 and k141_243_12 and k141_243_13 and k141_243_14 and k141_243_15 and k141_243_16 and k141_245_149) | -
Cytochrome oxidase bd (ubiquinol-8: 2 protons) (periplasm) | 2 H+ [cytosol] + 0.5 O2 [cytosol] + Ubiquinol-8 [cytosol] → H2O [cytosol] + 2 H+ [periplasm] + Ubiquinone-8 [cytosol] | several | - | (k141_125_142 and k141_125_143) or (k141_245_148 and k141_245_149) or (k141_125_141 and k141_125_142 and k141_125_143) | -
Cytochrome oxidase bo3 (ubiquinol-8: 4 protons) (periplasm) | 4 H+ [cytosol] + 0.5 O2 [cytosol] + Ubiquinol-8 [cytosol] → H2O [cytosol] + 4 H+ [periplasm] + Ubiquinone-8 [cytosol] | several | - | k141_243_12 and k141_243_13 and k141_243_14 and k141_243_15 | -
Cytochrome c oxidase aa3  2 protons1 electron    periplasm | 2 Ferrocytochrome c C42H53FeN8O6S2 [cytosol] + 2 H+ [cytosol] + 0.5 O2 [cytosol] → 2 Ferricytochrome c C42H52FeN8O6S2 [cytosol] + H2O [cytosol] + 2 H+ [periplasm] | several | - | k141_243_13 and k141_243_14 | -
Formate dehydrogenase (quinone-8) (periplasm) | Formate [periplasm] + 2 H+ [cytosol] + Ubiquinone-8 [cytosol] → CO2 [periplasm] + H+ [periplasm] + Ubiquinol-8 [cytosol] | several | - | (k141_224_10 and k141_224_11) or (k141_156_4 and k141_156_5 and k141_156_6) or (k141_156_4 and k141_224_10 and k141_224_11) or (k141_224_10 and k141_224_11 and k141_224_9) | -
Formate dehydrogenase (quinone-8) (periplasm) | Formate [periplasm] + 2 H+ [cytosol] + Ubiquinone-8 [cytosol] → CO2 [cytosol] + H+ [periplasm] + Ubiquinol-8 [cytosol] | several | 1.2.2.1 | (k141_156_4 and k141_156_5 and k141_156_6) or (k141_224_10 and k141_224_11 and k141_224_9) | -
Glycerol-3-phosphate dehydrogenase (ubiquinone-8) | Glycerol 3-phosphate + Ubiquinone-8 → Dihydroxyacetone phosphate + Ubiquinol-8 | cytosol | - | k141_222_83 or (k141_115_56 and k141_115_57) or (k141_115_55 and k141_115_56 and k141_115_57) | -
Glucose dehydrogenase (ubiquinone-8 as acceptor) (periplasm) | D-Glucose [periplasm] + H2O [periplasm] + Ubiquinone-8 [cytosol] → D-Gluconate [periplasm] + H+ [periplasm] + Ubiquinol-8 [cytosol] | several | - | k141_125_40 or k141_302_13 | -
Hydrogenase (ubiquinone-8: 2 protons) (periplasm) | Hydrogen [cytosol] + 2 H+ [cytosol] + Ubiquinone-8 [cytosol] → 2 H+ [periplasm] + Ubiquinol-8 [cytosol] | several | - | (k141_123_12 and k141_123_9) or (k141_245_154 and k141_245_155) or (k141_245_153 and k141_245_154 and k141_245_155) or (k141_123_10 and k141_123_11 and k141_123_12 and k141_123_9) or (k141_138_30 and k141_67_59 and k141_67_60 and k141_67_62 and k141_67_63 and k141_67_64) or (k141_67_59 and k141_67_60 and k141_67_61 and k141_67_62 and k141_67_63 and k141_67_64) | -
D-lactate dehydrogenase | D-Lactate + Ubiquinone-8 → Pyruvate + Ubiquinol-8 | cytosol | - | k141_68_18 or (k141_24_5 and k141_24_6 and k141_24_7) | -
Pyruvate oxidase | H2O + Pyruvate + Ubiquinone-8 → Acetate + CO2 + Ubiquinol-8 | cytosol | - | k141_125_5 | -
L-Lactate dehydrogenase (ubiquinone) | L-Lactate + Ubiquinone-8 → Pyruvate + Ubiquinol-8 | cytosol | 1.1.2.3 | k141_319_4 or (k141_65_2 and k141_65_3 and k141_65_4) | -
NADH dehydrogenase (ubiquinone-8 & 3 protons) (periplasm) | 4 H+ [cytosol] + NADH [cytosol] + Ubiquinone-8 [cytosol] → 3 H+ [periplasm] + NAD+ [cytosol] + Ubiquinol-8 [cytosol] | several | 1.6.5.3 | (k141_109_1 and k141_109_10 and k141_109_11 and k141_109_2 and k141_109_3 and k141_109_4 and k141_109_5 and k141_109_7 and k141_109_8 and k141_109_9 and k141_115_89) or (k141_109_1 and k141_109_10 and k141_109_11 and k141_109_2 and k141_109_3 and k141_109_4 and k141_109_5 and k141_109_6 and k141_109_7 and k141_109_8 and k141_109_9 and k141_115_88 and k141_115_89) | -
NADH dehydrogenase (ubiquinone-8 ) | H+ + NADH + Ubiquinone-8 → NAD+ + Ubiquinol-8 | cytosol | - | k141_115_88 or k141_171_35 or k141_184_65 or k141_245_131 or k141_245_36 or (k141_109_1 and k141_109_10 and k141_109_11 and k141_109_2 and k141_109_3 and k141_109_4 and k141_109_5 and k141_109_6 and k141_109_7 and k141_109_8 and k141_109_9 and k141_115_88 and k141_115_89 and k141_245_36) or (k141_109_1 and k141_109_10 and k141_109_11 and k141_109_2 and k141_109_3 and k141_109_4 and k141_109_5 and k141_109_6 and k141_109_7 and k141_109_8 and k141_109_9 and k141_115_88 and k141_115_89 and k141_75_69) | -
NADPH Quinone Reductase (Ubiquinone-8) | H+ + NADPH + Ubiquinone-8 → NADP+ + Ubiquinol-8 | cytosol | - | k141_35_54 or k141_78_22 | -
NAD transhydrogenase | NAD+ + NADPH → NADH + NADP+ | cytosol | 1.6.1.1, 1.6.1.2, 1.6.1.3 | k141_122_9 or k141_75_69 or (k141_122_10 and k141_122_9) | -
Nitrate reductase (Ubiquinol-8) | 2 H+ [cytosol] + Nitrate [cytosol] + Ubiquinol-8 [cytosol] → H2O [cytosol] + 2 H+ [extracellular space] + Nitrite [cytosol] + Ubiquinone-8 [cytosol] | several | - | k141_57_11 or (k141_119_6 and k141_119_7 and k141_119_9) | -
Nitrite Reductase (NADH) | 5 H+ + 3 NADH + Nitrite → 2 H2O + 3 NAD+ + Ammonium | cytosol | 1.7.1.15, 1.7.1.4 | k141_222_28 or (k141_222_28 and k141_222_29) | -
Nitrate reductase (Ubiquinol-8) (periplasm) | 2 H+ [cytosol] + Nitrate [cytosol] + Ubiquinol-8 [cytosol] → H2O [cytosol] + 2 H+ [periplasm] + Nitrite [cytosol] + Ubiquinone-8 [cytosol] | several | - | (k141_119_6 and k141_119_7 and k141_119_8 and k141_119_9) or (k141_57_10 and k141_57_11 and k141_57_8 and k141_57_9) | -
Polyphosphate kinase | ATP + Phosphate → ADP + Diphosphate | cytosol | - | k141_138_44 | -
Polyphosphate kinase | ATP + Diphosphate → ADP + Inorganic triphosphate | cytosol | - | k141_138_44 | -
Quinol monooxygenase (Ubiquinol-8) | 2 O2 + Ubiquinol-8 → 2 H+ + 2 Superoxide anion + Ubiquinone-8 | cytosol | - | k141_35_53 | -
Succinate dehyrdogenase | FADH2 + Ubiquinone-8 → FAD + Ubiquinol-8 | cytosol | - | k141_76_143 or (k141_125_162 and k141_125_163 and k141_125_164 and k141_125_165) | -
Succinate dehydrogenase (irreversible) | Ubiquinone-8 + Succinate → Fumarate + Ubiquinol-8 | cytosol | - | (k141_125_162 and k141_125_163) or (k141_125_162 and k141_125_163 and k141_125_165) or (k141_125_162 and k141_125_163 and k141_125_164 and k141_125_165) | -
Tetrathionate Dehydrogenase ubiquinone 8  periplasm | Ubiquinol-8 [cytosol] + Tetrathionate [periplasm] → 2 H+ [periplasm] + Ubiquinone-8 [cytosol] + 2 Thiosulfate [periplasm] | several | - | k141_43_132 | -
Thiosulfate Dehydrogenase menaquinone 8  periplasm | 2 H+ [periplasm] + Menaquinol 8 [cytosol] + Thiosulfate [periplasm] → Hydrogen sulfide [periplasm] + 2 H+ [cytosol] + Menaquinone 8 [cytosol] + Sulfite [periplasm] | several | - | k141_154_25 and k141_154_26 and k141_199_8 | -
Formate Dehydrogenase (menaquinone-8) (periplasm) | Formate [periplasm] + 2 H+ [cytosol] + Menaquinone 8 [cytosol] → CO2 [periplasm] + H+ [periplasm] + Menaquinol 8 [cytosol] | several | - | (k141_224_10 and k141_224_11) or (k141_156_4 and k141_156_5 and k141_156_6) or (k141_156_4 and k141_224_10 and k141_224_11) or (k141_224_10 and k141_224_11 and k141_224_9) | -
Cytochrome oxidase bd (menaquinol-8: 2 protons) (periplasm) | 2 H+ [cytosol] + Menaquinol 8 [cytosol] + 0.5 O2 [cytosol] → H2O [cytosol] + 2 H+ [periplasm] + Menaquinone 8 [cytosol] | several | - | (k141_125_142 and k141_125_143) or (k141_245_148 and k141_245_149) or (k141_125_142 and k141_125_143 and k141_199_15 and k141_199_16) | -
Formate Dehydrogenase (menaquinone-8) (periplasm) | Formate [periplasm] + 2 H+ [cytosol] + Menaquinone 8 [cytosol] → CO2 [cytosol] + H+ [periplasm] + Menaquinol 8 [cytosol] | several | 1.2.2.1 | (k141_156_4 and k141_156_5 and k141_156_6) or (k141_224_10 and k141_224_11 and k141_224_9) | -
Dimethyl sulfoxide reductase (Menaquinol 8) (periplasm) | Dimethyl sulfoxide [periplasm] + Menaquinol 8 [cytosol] → Dimethyl sulfide [periplasm] + H2O [periplasm] + Menaquinone 8 [cytosol] | several | - | k141_199_7 or k141_214_59 or (k141_199_7 and k141_199_8) or (k141_214_59 and k141_214_60) or (k141_199_6 and k141_199_7 and k141_199_8) or (k141_122_22 and k141_122_24 and k141_122_25 and k141_199_7) | -
Glycerol-3-phosphate dehydrogenase (menaquinone-8) | Glycerol 3-phosphate + Menaquinone 8 → Dihydroxyacetone phosphate + Menaquinol 8 | cytosol | - | k141_222_83 or (k141_115_56 and k141_115_57) or (k141_115_55 and k141_115_56 and k141_115_57) | -
Nitrate reductase (Menaquinol-8) | 2 H+ [cytosol] + Menaquinol 8 [cytosol] + Nitrate [cytosol] → H2O [cytosol] + 2 H+ [extracellular space] + Menaquinone 8 [cytosol] + Nitrite [cytosol] | several | - | k141_119_6 and k141_119_7 and k141_119_9 and k141_57_11 | -
Hydrogenase (menaquinone8: 2 protons) (periplasm) | Hydrogen [cytosol] + 2 H+ [cytosol] + Menaquinone 8 [cytosol] → 2 H+ [periplasm] + Menaquinol 8 [cytosol] | several | - | (k141_123_12 and k141_123_9) or (k141_245_154 and k141_245_155) or (k141_245_153 and k141_245_154 and k141_245_155) or (k141_123_10 and k141_123_11 and k141_123_12 and k141_123_9) | -
Nitrate reductase (Menaquinol-8) (periplasm) | 2 H+ [cytosol] + Menaquinol 8 [cytosol] + Nitrate [cytosol] → H2O [cytosol] + 2 H+ [periplasm] + Menaquinone 8 [cytosol] + Nitrite [cytosol] | several | - | (k141_57_10 and k141_57_11) or (k141_57_10 and k141_57_11 and k141_57_8) or (k141_119_6 and k141_119_7 and k141_119_8 and k141_119_9) or (k141_57_10 and k141_57_11 and k141_57_8 and k141_57_9) | -
L-Lactate dehydrogenase (menaquinone) | L-Lactate + Menaquinone 8 → Menaquinol 8 + Pyruvate | cytosol | 1.1.2.3 | k141_319_4 or (k141_65_2 and k141_65_3 and k141_65_4) | -
Quinol monooxygenase (menaquinol 8) | Menaquinol 8 + 2 O2 → 2 H+ + Menaquinone 8 + 2 Superoxide anion | cytosol | - | k141_35_53 | -
NADH dehydrogenase (menaquinone-8 & 0 protons) | H+ + Menaquinone 8 + NADH → Menaquinol 8 + NAD+ | cytosol | - | k141_171_35 or k141_184_65 or k141_245_131 or k141_245_36 or (k141_109_1 and k141_109_10 and k141_109_2 and k141_109_3 and k141_109_6 and k141_109_7 and k141_109_9 and k141_115_88 and k141_115_89 and k141_67_59) or (k141_109_1 and k141_109_10 and k141_109_11 and k141_109_2 and k141_109_3 and k141_109_4 and k141_109_5 and k141_109_6 and k141_109_7 and k141_109_8 and k141_109_9 and k141_115_88 and k141_115_89 and k141_245_36) or (k141_109_1 and k141_109_10 and k141_109_11 and k141_109_2 and k141_109_3 and k141_109_4 and k141_109_5 and k141_109_6 and k141_109_7 and k141_109_8 and k141_109_9 and k141_115_88 and k141_115_89 and k141_75_69) | -
Tetrathionate Dehydrogenase menaquinone 8  periplasm | Menaquinol 8 [cytosol] + Tetrathionate [periplasm] → 2 H+ [periplasm] + Menaquinone 8 [cytosol] + 2 Thiosulfate [periplasm] | several | - | k141_43_132 | -
NADH dehydrogenase (menaquinone-8 & 3 protons) (periplasm) | 4 H+ [cytosol] + Menaquinone 8 [cytosol] + NADH [cytosol] → 3 H+ [periplasm] + Menaquinol 8 [cytosol] + NAD+ [cytosol] | several | 1.6.5.3 | (k141_109_1 and k141_109_10 and k141_109_11 and k141_109_2 and k141_109_3 and k141_109_4 and k141_109_5 and k141_109_7 and k141_109_8 and k141_109_9 and k141_115_89) or (k141_109_1 and k141_109_10 and k141_109_11 and k141_109_2 and k141_109_3 and k141_109_4 and k141_109_5 and k141_109_6 and k141_109_7 and k141_109_8 and k141_109_9 and k141_115_88 and k141_115_89) | -
Trimethylamine N-oxide reductase (menaquinol 8) (periplasm) | H+ [periplasm] + Menaquinol 8 [cytosol] + Trimethylamine N-oxide [periplasm] → H2O [periplasm] + Menaquinone 8 [cytosol] + Trimethylamine [periplasm] | several | - | k141_214_59 or (k141_214_59 and k141_214_60) or (k141_245_138 and k141_245_139) | -
NADPH Quinone Reductase (Menaquinone-8) | H+ + Menaquinone 8 + NADPH → Menaquinol 8 + NADP+ | cytosol | - | k141_245_131 or k141_35_54 or (k141_109_6 and k141_138_9) | -
Thiosulfate Dehydrogenase Demethylmenaquinol 8  periplasm | 2-Demethylmenaquinol 8 [cytosol] + 2 H+ [periplasm] + Thiosulfate [periplasm] → 2-Demethylmenaquinone 8 [cytosol] + Hydrogen sulfide [periplasm] + 2 H+ [cytosol] + Sulfite [periplasm] | several | - | k141_154_25 and k141_154_26 and k141_199_8 | -
Glycerol-3-phosphate dehydrogenase (demethylmenaquinone-8) | 2-Demethylmenaquinone 8 + Glycerol 3-phosphate → 2-Demethylmenaquinol 8 + Dihydroxyacetone phosphate | cytosol | 1.1.99.5 | (k141_115_56 and k141_115_57) or (k141_115_55 and k141_115_56 and k141_115_57) | -
Dimethyl sulfoxide reductase (Demethylmenaquinol 8) (periplasm) | 2-Demethylmenaquinol 8 [cytosol] + Dimethyl sulfoxide [periplasm] → 2-Demethylmenaquinone 8 [cytosol] + Dimethyl sulfide [periplasm] + H2O [periplasm] | several | - | k141_199_7 or k141_214_59 or (k141_199_7 and k141_199_8) or (k141_214_59 and k141_214_60) or (k141_199_6 and k141_199_7 and k141_199_8) | -
Hydrogenase (Demethylmenaquinone-8: 2 protons) (periplasm) | 2-Demethylmenaquinone 8 [cytosol] + Hydrogen [cytosol] + 2 H+ [cytosol] → 2-Demethylmenaquinol 8 [cytosol] + 2 H+ [periplasm] | several | 1.18.99.1 | (k141_123_12 and k141_123_9) or (k141_245_154 and k141_245_155) or (k141_245_153 and k141_245_154 and k141_245_155) or (k141_123_10 and k141_123_11 and k141_123_12 and k141_123_9) | -
Tetrathionate Dehydrogenase Demethylmenaquinol 8 periplasm | 2-Demethylmenaquinol 8 [cytosol] + Tetrathionate [periplasm] → 2-Demethylmenaquinone 8 [cytosol] + 2 H+ [periplasm] + 2 Thiosulfate [periplasm] | several | - | k141_43_132 | -
NADH dehydrogenase (demethylmenaquinone-8 & 3 protons) (periplasm) | 2-Demethylmenaquinone 8 [cytosol] + 4 H+ [cytosol] + NADH [cytosol] → 2-Demethylmenaquinol 8 [cytosol] + 3 H+ [periplasm] + NAD+ [cytosol] | several | 1.6.5.3 | (k141_109_1 and k141_109_10 and k141_109_11 and k141_109_2 and k141_109_3 and k141_109_4 and k141_109_5 and k141_109_7 and k141_109_8 and k141_109_9 and k141_115_89) or (k141_109_1 and k141_109_10 and k141_109_11 and k141_109_2 and k141_109_3 and k141_109_4 and k141_109_5 and k141_109_6 and k141_109_7 and k141_109_8 and k141_109_9 and k141_115_88 and k141_115_89) | -
Trimethylamine N-oxide reductase (demethylmenaquinol 8) (periplasm) | 2-Demethylmenaquinol 8 [cytosol] + H+ [periplasm] + Trimethylamine N-oxide [periplasm] → 2-Demethylmenaquinone 8 [cytosol] + H2O [periplasm] + Trimethylamine [periplasm] | several | - | k141_214_59 or (k141_214_59 and k141_214_60) or (k141_245_138 and k141_245_139) | -
NADH dehydrogenase (demethylmenaquinone-8 & 0 protons) | 2-Demethylmenaquinone 8 + H+ + NADH → 2-Demethylmenaquinol 8 + NAD+ | cytosol | - | k141_171_35 or k141_184_65 or k141_245_131 or k141_245_36 or (k141_109_1 and k141_109_10 and k141_109_2 and k141_109_3 and k141_109_6 and k141_109_7 and k141_109_9 and k141_115_88 and k141_115_89 and k141_67_59) or (k141_109_1 and k141_109_10 and k141_109_11 and k141_109_2 and k141_109_3 and k141_109_4 and k141_109_5 and k141_109_6 and k141_109_7 and k141_109_8 and k141_109_9 and k141_115_88 and k141_115_89 and k141_245_36) or (k141_109_1 and k141_109_10 and k141_109_11 and k141_109_2 and k141_109_3 and k141_109_4 and k141_109_5 and k141_109_6 and k141_109_7 and k141_109_8 and k141_109_9 and k141_115_88 and k141_115_89 and k141_75_69) | -
NADPH Quinone Reductase (2-Demethylmenaquinone-8) | 2-Demethylmenaquinone 8 + H+ + NADPH → 2-Demethylmenaquinol 8 + NADP+ | cytosol | - | k141_35_54 | -
Thiosulfate Dehydrogenase ubiquinone 8  periplasm | 2 H+ [periplasm] + Ubiquinol-8 [cytosol] + Thiosulfate [periplasm] → Hydrogen sulfide [periplasm] + 2 H+ [cytosol] + Ubiquinone-8 [cytosol] + Sulfite [periplasm] | several | - | k141_154_25 and k141_154_26 and k141_199_8 | -
NAD(P) transhydrogenase | 2 H+ [extracellular space] + NADH [cytosol] + NADP+ [cytosol] → 2 H+ [cytosol] + NAD+ [cytosol] + NADPH [cytosol] | several | 1.6.1.1 | k141_75_69 | -
NAD(P) transhydrogenase (periplasm) | 2 H+ [periplasm] + NADH [cytosol] + NADP+ [cytosol] → 2 H+ [cytosol] + NAD+ [cytosol] + NADPH [cytosol] | several | 1.6.1.1 | k141_75_69 or (k141_122_10 and k141_122_9) | -
Thioredoxin reductase (NADPH) | H+ + NADPH + Oxidized thioredoxin → NADP+ + Reduced thioredoxin | cytosol | 1.6.4.5, 1.8.1.9 | k141_199_14 or k141_216_21 or k141_222_175 or k141_249_63 or k141_287_16 or k141_98_16 or (k141_199_14 and k141_249_63) or (k141_199_14 and k141_98_16) or (k141_222_175 and k141_98_16) | -
Trithionate Reductase | Ubiquinol-8 [cytosol] + Trithionate [extracellular space] → 4 H+ [cytosol] + Ubiquinone-8 [cytosol] + Sulfite [extracellular space] + Thiosulfate [extracellular space] | several | - | k141_43_132 | -
Crotonobetainyl-CoA: carnitine CoA transferase | L-Carnitine + Crotonobetainyl-CoA ⇌ L-Carnitinyl-CoA + Crotonobetaine | cytosol | 2.8.3.21 | k141_184_73 | -
Carnityl-CoA dehydratse | L-Carnitinyl-CoA ⇌ Crotonobetainyl-CoA + H2O | cytosol | 4.2.1.149 | k141_184_75 | -

Genes: k141_171_10, k141_171_11, k141_171_12, k141_171_13, k141_171_14, k141_171_15, k141_171_16, k141_171_17, k141_171_9, k141_246_9, k141_184_73, k141_184_75, k141_243_13, k141_243_14, k141_125_142, k141_199_15, k141_125_143, k141_243_12, k141_243_15, k141_243_16, k141_245_149, k141_245_148, k141_199_16, k141_125_141, k141_199_7, k141_214_59, k141_199_8, k141_214_60, k141_199_6, k141_122_22, k141_122_24, k141_122_25, k141_224_10, k141_224_11, k141_156_4, k141_156_5, k141_156_6, k141_224_9, k141_222_83, k141_115_56, k141_115_57, k141_115_55, k141_125_40, k141_302_13, k141_123_12, k141_123_9, k141_245_154, k141_245_155, k141_245_153, k141_123_10, k141_123_11, k141_138_30, k141_67_59, k141_67_60, k141_67_62, k141_67_63, k141_67_64, k141_67_61, k141_68_18, k141_24_5, k141_24_6, k141_24_7, k141_319_4, k141_65_2, k141_65_3, k141_65_4, k141_171_35, k141_184_65, k141_245_131, k141_245_36, k141_109_1, k141_109_10, k141_109_2, k141_109_3, k141_109_6, k141_109_7, k141_109_9, k141_115_88, k141_115_89, k141_109_11, k141_109_4, k141_109_5, k141_109_8, k141_75_69, k141_35_54, k141_78_22, k141_138_9, k141_122_9, k141_122_10, k141_57_11, k141_119_6, k141_119_7, k141_119_9, k141_119_8, k141_57_10, k141_57_8, k141_57_9, k141_222_28, k141_222_29, k141_125_5, k141_138_44, k141_35_53, k141_76_143, k141_125_162, k141_125_163, k141_125_164, k141_125_165, k141_43_132, k141_245_138, k141_245_139, k141_199_14, k141_216_21, k141_222_175, k141_249_63, k141_287_16, k141_98_16, k141_154_25, k141_154_26

Subsystem: Oxidative Phosphorylation